Polycyclic aromatic hydrocarbon degradation - Thalassospira sp. B30-1
KEGG pathway thad00624
Organism: Thalassospira sp. B30-1 (Prokaryotes > Bacteria > Alphaproteobacteria > Thalassospira)
Genes are placed on KEGG's reference pathway by orthology. The organism may not use every step.
Only part of this genome's gene assignments is listed here.
Class: Metabolism > Xenobiotics biodegradation and metabolism

Reactions:
3,4-Dihydroxybenzoate => 3-Carboxy-cis,cis-muconate. 3,4-Dihydroxybenzoate + Oxygen <=> 3-Carboxy-cis,cis-muconate (R01631, EC 1.13.11.3). Catalysed by protocatechuate 3,4-dioxygenase, alpha subunit: pcaG (IT971_11675); protocatechuate 3,4-dioxygenase, beta subunit: pcaH (IT971_11680).
